One subsystem of 1307442.5 (emmamglass/Bacterial_Pathogens_GENRE_Database), a genome-scale metabolic model of Fusobacterium hwasookii ChDC F174: 17 reactions and 16 genes.
The model file names no subsystems; reactions are grouped by the subsystem or pathway that their identifiers have in BiGG, VMH, KEGG or MetaCyc, so a group may be only a fragment of its pathway.
Gene identifiers with a prefix, such as dor:Desor_5325, appear to be sequence matches in KEGG and can belong to other species.

reaction | equation | compartment | EC | gene rule | PMID
rxn07474 | UDP-L-Ara4O + L-Glutamate <-> UDP-L-Ara4N + 2-Oxoglutarate | cytosol | 2.6.1.87, 2.6.1.92 | dor:Desor_5325 or ded:DHBDCA_p2675 | -
Protein-N(pai)-phosphohistidine:sugar N(pai)-phosphotransferase | N-Acetyl-beta-D-glucosamine + Protein N-pros-phosphohistidine <-> Protein histidine + N-Acetyl-D-glucosamine 6-phosphate | cytosol | 2.7.1.69 | fhw:RN87_04095 | -
N-Acetyl-D-glucosamine-6-phosphate amidohydrolase | N-Acetyl-D-glucosamine 6-phosphate + H2O <-> D-Glucosamine phosphate + Acetate | cytosol | 3.5.1.25 | fhw:RN87_08855 | -
Phosphoglucosamine Mutase | D-Glucosamine phosphate <-> D-Glucosamine1-phosphate | cytosol | 5.4.2.10 | fhw:RN87_09910 | -
Glucosamine-1-Phosphate N-Acetyltransferase | Acetyl-CoA + D-Glucosamine1-phosphate -> CoA + H+ + N-Acetyl-D-glucosamine1-phosphate | cytosol | 2.3.1.157 | fhw:RN87_01445 | -
Udp-N-Acetylglucosamine Diphosphorylase | N-Acetyl-D-glucosamine1-phosphate + UTP <-> PPi + UDP-N-acetylglucosamine | cytosol | 2.7.7.23 | fhw:RN87_01445 | -
Udp-N-Acetylglucosamine Hydro-Lyase (Inverting; Udp-2-Acetamido-2,6-Dideoxy-Beta-L-Arabino-Hexos-4-Ulose-Forming) | UDP-N-acetylglucosamine -> UDP-2-acetamido-2,6-dideoxy-beta-L-arabino-4-hexulose + H2O | cytosol | 4.2.1.115 | bson:S101395_00295 | -
Phosphoenolpyruvate:Udp-N-Acetyl-D-Glucosamine 1-Carboxyvinyl-Transferase | UDP-N-acetylglucosamine + Phosphoenolpyruvate -> UDP-N-acetylglucosamine enolpyruvate + Phosphate | cytosol | 2.5.1.7 | fhw:RN87_04155 | -
UDP-N-acetylmuramate:NADP+ oxidoreductase | NADP + UDP-MurNAc <-> NADPH + H+ + UDP-N-acetylglucosamine enolpyruvate | cytosol | 1.1.1.158, 1.3.1.98 | fhw:RN87_04510 | -
UDP-N-acetylmuramate:NADP+ oxidoreductase | UDP-MurNAc + NAD <-> NADH + H+ + UDP-N-acetylglucosamine enolpyruvate | cytosol | 1.1.1.158, 1.3.1.98 | fhw:RN87_04510 | -
Glucosamine-Phosphate N-Acetyltransferase | Acetyl-CoA + D-Glucosamine phosphate -> CoA + H+ + N-Acetyl-D-glucosamine 6-phosphate | cytosol | 2.3.1.4 | nct:NMSP_1133 | -
N-Acetyl-D-glucosamine 6-phosphate 2-epimerase | N-Acetyl-D-glucosamine 6-phosphate <-> N-Acetylmannosamine 6-phosphate | cytosol | 5.1.3.9 | fhw:RN87_04325 | -
D-Glucosamine-6-Phosphate Aminohydrolase (Ketol Isomerizing) | H2O + D-Glucosamine phosphate <-> NH3 + 6-O-phosphonato-beta-D-fructofuranose | cytosol | 3.5.99.6 | fhw:RN87_08805 | -
Protein-N(pai)-phosphohistidine:sugar N(pai)-phosphotransferase | N-Acetylmuramate + Protein N-pros-phosphohistidine <-> 2-acetamido-3-O-[(1R)-1-carboxylatoethyl]-2-deoxy-6-O-phosphonato-beta-D-glucopyranose + Protein histidine | cytosol | 2.7.1.69 | fhw:RN87_06810 | -
rxn04703 | UDP-N-acetyl-D-galactosamine + H2O + 2 NAD <-> UDP-N-acetyl-D-galactosaminuronic acid + 2 NADH + 3 H+ | cytosol | 1.1.1.- | fhw:RN87_00975 | -
N-Acetylneuraminate pyruvate-lyase (N-acetyl-D-mannosamine-forming) | 5-acetamido-3,5-dideoxy-D-glycero-beta-D-galacto-non-2-ulopyranosonate <-> N-Acetyl-D-mannosamine + Pyruvate | cytosol | 4.1.3.3 | fhw:RN87_04330 | -
UDP-2,4-bis(acetamido)-2,4,6-trideoxy-beta-L-altropyranose hydrolase | UDP-2,4-bis(acetamido)-2,4,6-trideoxy-beta-L-altropyranose + H2O <-> 2,4-Bis(acetamido)-2,4,6-trideoxy-beta-L-altropyranose + UDP | cytosol | 3.6.1.57 | jeo:JMA_28180 | -

Subsystem: Amino sugar and nucleotide sugar metabolism